AGORA2 Enterococcus faecium E1731: Tyrosine metabolism
Organism: Enterococcus faecium E1731
5 reactions and 9 genes.

reaction | equation | compartment | EC | gene rule | PMID
3HLYTCL: 3-Hydroxy-L-Tyrosine Carboxy-Lyase | L-dopa + H+ => CO2 + Dopamine | cytosol | 4.1.1.28 | 1138913.3.1388.peg or 1138913.3.1455.peg | -
PPND: prephenate dehydrogenase | NAD+ + Prephenate => 3-(4-hydroxyphenyl)pyruvate + CO2 + NADH | cytosol | 1.3.1.12 | 1138913.3.1124_15.peg | -
TYRTA: Tyrosine Transaminase | 2-Oxoglutarate + L-tyrosine <=> 3-(4-hydroxyphenyl)pyruvate + L-glutamate | cytosol | 2.6.1.1, 2.6.1.5, 2.6.1.57, 2.6.1.9 | 1138913.3.15_18.peg or 1138913.3.1902_21.peg or 1138913.3.2068_21.peg or 1138913.3.2360_21.peg or 1138913.3.89_21.peg | -
PPND2: PrephenateNADP+ oxidoreductase(decarboxylating) | NADP+ + Prephenate => 3-(4-hydroxyphenyl)pyruvate + CO2 + NADPH | cytosol | 1.3.1.13 | OK3_RS12030 | -
TYRCBOX: L-Tyrosine Carboxy-Lyase | H+ + L-tyrosine => CO2 + Tyramine | cytosol | 4.1.1.25, 4.1.1.28 | 1138913.3.1388.peg or 1138913.3.1455.peg | -